A KEGG organism pathway
Organism: Aeromonas sp. CU5 (Prokaryotes > Bacteria > other Gammaproteobacteria > Aeromonas)
Projected from a reference pathway through KEGG orthologs, so not all of it need apply to this organism.

Reactions:
  Acetaldehyde => Acetyl-CoA. Acetaldehyde + CoA + NAD+ <=> Acetyl-CoA + NADH + H+ (R00228, EC 1.2.1.10). Catalysed by acetaldehyde dehydrogenase / alcohol dehydrogenase: CK911_03760.
  2-Oxo-2,3-dihydrofuran-5-acetate => 3-Oxoadipate. 2-Oxo-2,3-dihydrofuran-5-acetate + H2O <=> 3-Oxoadipate (R02991, EC 3.1.1.24). Catalysed by 3-oxoadipate enol-lactonase: CK911_02835.
  Phenol => 4-Hydroxybenzoate. 4-Hydroxybenzoate <=> Phenol + CO2 (R01238, EC 4.1.1.61). Catalysed by flavin prenyltransferase: CK911_13195.
  1-Hydroxymethylnaphthalene => 1-Naphthaldehyde. 1-Hydroxymethylnaphthalene + NAD+ <=> 1-Naphthaldehyde + NADH + H+ (R06917, EC 1.1.1.1). Catalysed by S-(hydroxymethyl)glutathione dehydrogenase / alcohol dehydrogenase: CK911_16415; acetaldehyde dehydrogenase / alcohol dehydrogenase: CK911_03760; alcohol dehydrogenase: CK911_10220.
  (2-Naphthyl)methanol => 2-Naphthaldehyde. (2-Naphthyl)methanol + NAD+ <=> 2-Naphthaldehyde + NADH + H+ (R06927, EC 1.1.1.1). Catalysed by S-(hydroxymethyl)glutathione dehydrogenase / alcohol dehydrogenase: CK911_16415; acetaldehyde dehydrogenase / alcohol dehydrogenase: CK911_03760; alcohol dehydrogenase: CK911_10220.

The pathway described above: Degradation of aromatic compounds - Aeromonas sp. CU5
KEGG pathway aem01220
Class: Pathway map

Microorganisms are known to be capable of degrading diverse chemical substances including man-made chemicals in the environment that are mostly aromatic compounds. This diagram illustrates combination patterns of reaction modules for biodegradation of aromatic compounds, consisting of three main types of ring dihydroxylation modules, followed by meta- or ortho-cleavage modules, together with an optional preprocessing module for converting methyl group to carboxyl group on the aromatic ring.
